Histidine metabolism in Staphylococcus aureus M1451
Subsystem of AGORA2 Staphylococcus aureus M1451, a genome-scale metabolic model of Staphylococcus aureus M1451, version 2.01. It holds 17 reactions and 16 genes.

1. ATP phosphoribosyltransferase (ATPPRT), EC 2.4.2.17
   ATP + 5-Phospho-alpha-D-ribose 1-diphosphate => Diphosphate + 1-(5-Phosphoribosyl)-ATP  (cytosol)
   Genes: 1158494.3.2612_2.peg

2. phosphoribosyl-ATP pyrophosphatase (PRATPP), EC 3.6.1.31
   H2O + 1-(5-Phosphoribosyl)-ATP => H+ + Diphosphate + 1-(5-Phosphoribosyl)-AMP  (cytosol)
   Genes: 1158494.3.2604_5_4.peg

3. phosphoribosyl-AMP cyclohydrolase (PRAMPC), EC 3.5.4.19
   H2O + 1-(5-Phosphoribosyl)-AMP => 1-(5-Phosphoribosyl)-5-[(5-phosphoribosylamino)methylideneamino]imidazole-4-carboxamide  (cytosol)
   Genes: 1158494.3.2604_5_4.peg

4. 1-(5-phosphoribosyl)-5-[(5-phosphoribosylamino)methylideneamino)imidazole-4-carboxamide isomerase (PRMICI), EC 5.3.1.16
   1-(5-Phosphoribosyl)-5-[(5-phosphoribosylamino)methylideneamino]imidazole-4-carboxamide <=> 5-[(5-phospho-1-deoxyribulos-1-ylamino)methylideneamino]-1-(5-phosphoribosyl)imidazole-4-carboxamide  (cytosol)
   Genes: 1158494.3.2606_6.peg

5. Imidazole-glycerol-3-phosphate synthase (IG3PS), EC 2.4.2.-
   L-glutamine + 5-[(5-phospho-1-deoxyribulos-1-ylamino)methylideneamino]-1-(5-phosphoribosyl)imidazole-4-carboxamide => 5-Amino-1-(5-Phospho-D-ribosyl)imidazole-4-carboxamide + D-erythro-1-(Imidazol-4-yl)glycerol 3-phosphate + L-glutamate + H+  (cytosol)
   Genes: 1158494.3.2607_7.peg

6. imidazoleglycerol-phosphate dehydratase (IGPDH), EC 4.2.1.19
   D-erythro-1-(Imidazol-4-yl)glycerol 3-phosphate => H2O + 3-(Imidazol-4-yl)-2-oxopropyl phosphate  (cytosol)
   Genes: 1158494.3.2608_8.peg

7. Histidinol-phosphate aminotransferase (EC 2.6.1.9) (HSTPTr)
   2-Oxoglutarate + L-Histidinol phosphate <=> L-glutamate + 3-(Imidazol-4-yl)-2-oxopropyl phosphate  (cytosol)
   Genes: U97_RS07405 and U97_RS17200

8. histidinol-phosphatase (HISTP), EC 3.1.3.15
   H2O + L-Histidinol phosphate => L-Histidinol + phosphate  (cytosol)

9. histidinol dehydrogenase (HISTD), EC 1.1.1.23
   H2O + L-Histidinol + 2 NAD+ => 3 H+ + L-histidine + 2 NADH  (cytosol)
   Genes: 1158494.3.2610_15.peg

10. Histidase (HISD), EC 4.3.1.3
   L-histidine => Ammonium + Urocanate  (cytosol)
   Genes: U97_RS17415

11. Urocanase (URCN), EC 4.2.1.49
   H2O + Urocanate => 4-Imidazolone-5-propanoate  (cytosol)
   Genes: U97_RS15500

12. Imidazolonepropionase (IZPN), EC 3.5.2.7
   4-Imidazolone-5-propanoate + H2O => N-Formimidoyl-L-glutamate + H+  (cytosol)
   Genes: U97_RS15495

13. formimidoylglutamase (FGLU), EC 3.5.3.8
   N-Formimidoyl-L-glutamate + H2O + H+ => Formamide + L-glutamate  (cytosol)
   Genes: U97_RS15515

14. L-histidinol:NAD+ oxidoreductase (HISTDOX)
   L-Histidinol + NAD+ <=> H+ + L-Histidinal + NADH  (cytosol)
   Genes: U97_RS17205

15. L-histidinal:NAD+ oxidoreductase (HISTLOX)
   H2O + L-Histidinal + NAD+ => 2 H+ + L-histidine + NADH  (cytosol)
   Genes: U97_RS17205

16. Imidazole Acetaldeyde Dehydrogenase (IMACTD), EC 1.2.1.3
   H2O + imidazole-4-acetaldehyde + NAD+ => 2 H+ + imidazol-4-ylacetate + NADH  (cytosol)
   Genes: U97_RS14480 or U97_RS13550

17. iad[c] amidohydrolase (INHINDH), EC 3.5.1.4
   H2O + Indole-3-acetamide => indole-3-acetate + Ammonium  (cytosol)
   Genes: U97_RS14015